Biosynthesis of type II polyketide products in Yersinia pestis (strain Pestoides F)
Subsystem of Path2Models BMID000000141510, a genome-scale metabolic model of Yersinia pestis (strain Pestoides F). It holds 1 reaction and 2 genes.
The model assigns no subsystems; reactions are grouped by the KEGG pathway of their KEGG reaction, so a group may be only a fragment of its pathway. Arrows are two-way because the pipeline did not curate directions.

1. FMNH2:NAD+ oxidoreductase, EC 1.5.1.-, 1.5.1.29, 1.5.1.39, 1.5.1.41, 1.5.1.42
   2 H(+) + NADH(2-) + flavin mononucleotide ⇌ FMNH2 + NAD(+)  (intracellular)
   Genes: YPDSF_3388 or YPDSF_0230
   KEGG R05705